One subsystem of EMBL GEMs Pyramidobacter piscolens W5455, a genome-scale metabolic model of Pyramidobacter piscolens W5455: 5 reactions and 3 genes.
The model file names no subsystems; reactions are grouped by the subsystem or pathway that their identifiers have in BiGG, VMH, KEGG or MetaCyc, so a group may be only a fragment of its pathway.

- Allantoin + H2O => Allantoate + H+ in the cytosol. Allantoinase (EC 3.5.2.5), encoded by WP_009164407.1 or MWL86_RS02085.
- ATP + CO2 + Ammonium <=> ADP + Carbamoyl phosphate + 2 H+ in the cytosol. Carbamate kinase (EC 2.7.2.2), encoded by arcC.
- 3 Ubiquinol-8 [cytosol] + 2 H+ [periplasm] + Nitrite [periplasm] => 3 Ubiquinone-8 [cytosol] + 2 H2O [periplasm] + Ammonium [periplasm]. Nitrite Reductase (Ubiquinole-8, periplasm), no gene assigned.
- 3 Menaquinol 8 [cytosol] + 2 H+ [periplasm] + Nitrite [periplasm] => 3 Menaquinone 8 [cytosol] + 2 H2O [periplasm] + Ammonium [periplasm]. Nitrite Reductase (Menaquinole-8, periplasm), no gene assigned.
- 2 H+ + H2O + (-)-Ureidoglycolate => CO2 + Glyoxylate + 2 Ammonium in the cytosol. Ureidoglycolate hydrolase (EC 3.5.3.19), no gene assigned.

Subsystem: Nitrogen metabolism